Propanoate metabolism in Staphylococcus equorum
Subsystem of KBase model GCF_001432245.1, a genome-scale metabolic model of Staphylococcus equorum. It holds 6 reactions and 6 genes.
The model file names no subsystems; reactions are grouped by the subsystem or pathway that their identifiers have in BiGG, VMH, KEGG or MetaCyc, so a group may be only a fragment of its pathway.

1. ATP:propanoate adenylyltransferase, EC 6.2.1.1, 6.2.1.17
   PPi + Propionyladenylate → ATP + Propionate  (cytosol)
   Genes: SE1039_RS07745 and SE1039_RS11835

2. Propanoate:CoA ligase (ADP-forming), EC 6.2.1.13
   ATP + CoA + Propionate ⇌ ADP + Phosphate + Propionyl-CoA  (cytosol)
   Genes: SE1039_RS07745 and SE1039_RS11835

3. propanoyl-CoA:phosphate propanoyltransferase, EC 2.3.1.-, 2.3.1.222, 2.3.1.8
   Phosphate + Propionyl-CoA ⇌ CoA + Propionyl phosphate  (cytosol)
   Genes: SE1039_RS02125 and SE1039_RS06730

4. ATP:propanoate phosphotransferase, EC 2.7.2.1, 2.7.2.15
   ATP + Propionate ⇌ ADP + Propionyl phosphate  (cytosol)
   Genes: SE1039_RS07630

5. Propionyladenylate:CoA propionyltransferase, EC 6.2.1.1, 6.2.1.17
   CoA + Propionyladenylate → AMP + H+ + Propionyl-CoA  (cytosol)
   Genes: SE1039_RS07745 and SE1039_RS11835

6. Acetoacetyl-CoA:acetate CoA-transferase, EC 2.8.3.-, 2.8.3.8
   Acetate + Acetoacetyl-CoA ⇌ Acetyl-CoA + Acetoacetate  (cytosol)
   Genes: SE1039_RS00315